Inositol phosphate metabolism in Lactiplantibacillus plantarum
Subsystem of Lactobacillus plantarum strain JSA22 (Tjmoutinho/Lactobacillus), a genome-scale metabolic model of Lactiplantibacillus plantarum. It holds 3 reactions and 2 genes.
The model file names no subsystems; reactions are grouped by the subsystem or pathway that their identifiers have in BiGG, VMH, KEGG or MetaCyc, so a group may be only a fragment of its pathway.

reaction | equation | compartment | EC | gene rule | PMID
rxn00881_c: 1D-myo-Inositol 1-phosphate phosphohydrolase | H2O + Inositol 1-phosphate => Phosphate + L-Inositol | cytosol | 3.1.3.25 | 1590_._306_._peg_._1997 | -
rxn00882_c: 1D-myo-Inositol 4-phosphate phosphohydrolase | H2O + Inositol 4-phosphate => Phosphate + L-Inositol | cytosol | 3.1.3.25 | 1590_._306_._peg_._1997 | -
rxn02007_c: 2,4,6/3,5-Pentahydroxycyclohexanone hydro-lyase | 2-Inosose => H2O + DKDI | cytosol | 4.2.1.44 | 1590_._306_._peg_._3250 | -